Citrate cycle (TCA cycle) - Rhodococcus sp. DK17
KEGG pathway rhdk00020
Organism: Rhodococcus sp. DK17 (Prokaryotes > Bacteria > Actinomycetota > Rhodococcus)
Derived from the reference map by orthology, which does not show that the pathway is active here.
Only part of this genome's gene assignments is listed here.
Class: Metabolism > Carbohydrate metabolism

[Pyruvate oxidation, pyruvate => acetyl-CoA (module M00307, complete in this genome)]
Step 1: Pyruvate + Thiamin diphosphate => 2-(alpha-Hydroxyethyl)thiamine diphosphate. Pyruvate + Thiamin diphosphate <=> 2-(alpha-Hydroxyethyl)thiamine diphosphate + CO2 (R00014, EC 1.2.4.1). Catalysed by pyruvate dehydrogenase E1 component: PST05_16930.
Step 2: 2-(alpha-Hydroxyethyl)thiamine diphosphate + Enzyme N6-(lipoyl)lysine <=> [Dihydrolipoyllysine-residue acetyltransferase] S-acetyldihydrolipoyllysine + Thiamin diphosphate (R03270, EC 1.2.4.1). Catalysed by pyruvate dehydrogenase E1 component: PST05_16930.
Step 3: [Dihydrolipoyllysine-residue acetyltransferase] S-acetyldihydrolipoyllysine <=> Acetyl-CoA + Enzyme N6-(dihydrolipoyl)lysine. Acetyl-CoA + Enzyme N6-(dihydrolipoyl)lysine <=> CoA + [Dihydrolipoyllysine-residue acetyltransferase] S-acetyldihydrolipoyllysine (R02569, EC 2.3.1.12). Catalysed by pyruvate dehydrogenase E2 component (dihydrolipoyllysine-residue acetyltransferase): sucB (PST05_05920).
Alternative to steps 1-3: Pyruvate => Acetyl-CoA. Pyruvate + CoA + NAD+ <=> Acetyl-CoA + CO2 + NADH + H+ (R00209, EC 1.2.1.104). Catalysed by pyruvate dehydrogenase E1 component: PST05_16930; dihydrolipoyl dehydrogenase: lpdA (PST05_10895), lpdA (PST05_15145), lpdA (PST05_16995), lpdA (PST05_17285), lpdA (PST05_26915); pyruvate dehydrogenase E2 component (dihydrolipoyllysine-residue acetyltransferase): sucB.
Step 4: Enzyme N6-(dihydrolipoyl)lysine <=> Enzyme N6-(lipoyl)lysine. Enzyme N6-(dihydrolipoyl)lysine + NAD+ <=> Enzyme N6-(lipoyl)lysine + NADH + H+ (R07618, EC 1.8.1.4). Catalysed by dihydrolipoyl dehydrogenase: lpdA.

[Further reactions]
Acetyl-CoA + Oxaloacetate <=> Citrate. Citrate + CoA <=> Acetyl-CoA + H2O + Oxaloacetate (R00351, EC 2.3.3.1). Catalysed by citrate synthase: PST05_25485.
Succinyl-CoA <=> Succinate. ATP + Succinate + CoA <=> ADP + Orthophosphate + Succinyl-CoA (R00405, EC 6.2.1.5). Catalysed by succinyl-CoA synthetase alpha subunit: sucD (PST05_28390); succinyl-CoA synthetase beta subunit: sucC (PST05_28385).

[Modules complete in this genome]
Citrate cycle, first carbon oxidation, oxaloacetate => 2-oxoglutarate (M00010)
Citrate cycle, second carbon oxidation, 2-oxoglutarate => oxaloacetate (M00011)
Gluconeogenesis, oxaloacetate => fructose-6P (M00003)
Pyruvate oxidation, pyruvate => acetyl-CoA (M00307)
